# Fatty acid metabolism - Streptococcus equi subsp. zooepidemicus CY
KEGG pathway sequ01212
Organism: Streptococcus equi subsp. zooepidemicus CY (Prokaryotes > Bacteria > Bacilli > Streptococcus)
Derived from the reference map by orthology, which does not show that the pathway is active here.
Class: Pathway map

Fatty acid biosynthesis, elongation (module M00083, complete in this genome):
(1) Acetyl-[acyl-carrier protein] + Malonyl-[acyl-carrier protein] => Acetoacetyl-[acp]. Acetyl-[acyl-carrier protein] + Malonyl-[acyl-carrier protein] <=> Acetoacetyl-[acp] + CO2 + Acyl-carrier protein (R04355, EC 2.3.1.179). Catalysed by 3-oxoacyl-[acyl-carrier-protein] synthase II: Q426_07240.
(2) Acetoacetyl-[acp] => (3R)-3-Hydroxybutanoyl-[acyl-carrier protein]. (3R)-3-Hydroxybutanoyl-[acyl-carrier protein] + NADP+ <=> Acetoacetyl-[acp] + NADPH + H+ (R04533, EC 1.1.1.100). Catalysed by 3-oxoacyl-[acyl-carrier protein] reductase: fabG (Q426_01430), Q426_07245.
(3) (3R)-3-Hydroxybutanoyl-[acyl-carrier protein] => But-2-enoyl-[acyl-carrier protein]. (3R)-3-Hydroxybutanoyl-[acyl-carrier protein] <=> But-2-enoyl-[acyl-carrier protein] + H2O (R04428, EC 4.2.1.59). Catalysed by 3-hydroxyacyl-[acyl-carrier-protein] dehydratase: Q426_07230.
(4) But-2-enoyl-[acyl-carrier protein] => Butyryl-[acp]. Butyryl-[acp] + NAD+ <=> But-2-enoyl-[acyl-carrier protein] + NADH + H+ (R04429, EC 1.3.1.9). Catalysed by enoyl-[acyl-carrier protein] reductase II: Q426_07255.
(5) Butyryl-[acp] + Malonyl-[acyl-carrier protein] => 3-Oxohexanoyl-[acp]. Butyryl-[acp] + Malonyl-[acyl-carrier protein] <=> 3-Oxohexanoyl-[acp] + CO2 + Acyl-carrier protein (R04952, EC 2.3.1.179). Catalysed by 3-oxoacyl-[acyl-carrier-protein] synthase II: Q426_07240.
(6) 3-Oxohexanoyl-[acp] => (3R)-3-Hydroxyhexanoyl-[acyl-carrier protein]. (3R)-3-Hydroxyhexanoyl-[acyl-carrier protein] + NADP+ <=> 3-Oxohexanoyl-[acp] + NADPH + H+ (R04953, EC 1.1.1.100). Catalysed by 3-oxoacyl-[acyl-carrier protein] reductase: fabG, Q426_07245.
(7) (3R)-3-Hydroxyhexanoyl-[acyl-carrier protein] => trans-Hex-2-enoyl-[acp]. (3R)-3-Hydroxyhexanoyl-[acyl-carrier protein] <=> trans-Hex-2-enoyl-[acp] + H2O (R04954, EC 4.2.1.59). Catalysed by 3-hydroxyacyl-[acyl-carrier-protein] dehydratase: Q426_07230.
(8) trans-Hex-2-enoyl-[acp] => Hexanoyl-[acp]. Hexanoyl-[acp] + NAD+ <=> trans-Hex-2-enoyl-[acp] + NADH + H+ (R04955, EC 1.3.1.9). Catalysed by enoyl-[acyl-carrier protein] reductase II: Q426_07255.
(9) Hexanoyl-[acp] + Malonyl-[acyl-carrier protein] => 3-Oxooctanoyl-[acp]. Hexanoyl-[acp] + Malonyl-[acyl-carrier protein] <=> 3-Oxooctanoyl-[acp] + CO2 + Acyl-carrier protein (R04957, EC 2.3.1.179). Catalysed by 3-oxoacyl-[acyl-carrier-protein] synthase II: Q426_07240.
(10) 3-Oxooctanoyl-[acp] => (3R)-3-Hydroxyoctanoyl-[acyl-carrier protein]. (3R)-3-Hydroxyoctanoyl-[acyl-carrier protein] + NADP+ <=> 3-Oxooctanoyl-[acp] + NADPH + H+ (R04536, EC 1.1.1.100). Catalysed by 3-oxoacyl-[acyl-carrier protein] reductase: fabG, Q426_07245.
(11) (3R)-3-Hydroxyoctanoyl-[acyl-carrier protein] => trans-Oct-2-enoyl-[acp]. (3R)-3-Hydroxyoctanoyl-[acyl-carrier protein] <=> trans-Oct-2-enoyl-[acp] + H2O (R04537, EC 4.2.1.59). Catalysed by 3-hydroxyacyl-[acyl-carrier-protein] dehydratase: Q426_07230.
(12) trans-Oct-2-enoyl-[acp] => Octanoyl-[acp]. Octanoyl-[acp] + NAD+ <=> trans-Oct-2-enoyl-[acp] + NADH + H+ (R04958, EC 1.3.1.9). Catalysed by enoyl-[acyl-carrier protein] reductase II: Q426_07255.
(13) Octanoyl-[acp] + Malonyl-[acyl-carrier protein] => 3-Oxodecanoyl-[acp]. Octanoyl-[acp] + Malonyl-[acyl-carrier protein] <=> 3-Oxodecanoyl-[acp] + CO2 + Acyl-carrier protein (R04960, EC 2.3.1.179). Catalysed by 3-oxoacyl-[acyl-carrier-protein] synthase II: Q426_07240.
(14) 3-Oxodecanoyl-[acp] => (3R)-3-Hydroxydecanoyl-[acyl-carrier protein]. (3R)-3-Hydroxydecanoyl-[acyl-carrier protein] + NADP+ <=> 3-Oxodecanoyl-[acp] + NADPH (R04534, EC 1.1.1.100). Catalysed by 3-oxoacyl-[acyl-carrier protein] reductase: fabG, Q426_07245.
(15) (3R)-3-Hydroxydecanoyl-[acyl-carrier protein] => trans-Dec-2-enoyl-[acp]. (3R)-3-Hydroxydecanoyl-[acyl-carrier protein] <=> trans-Dec-2-enoyl-[acp] + H2O (R04535, EC 4.2.1.59). Catalysed by 3-hydroxyacyl-[acyl-carrier-protein] dehydratase: Q426_07230.
(16) trans-Dec-2-enoyl-[acp] => Decanoyl-[acp]. Decanoyl-[acp] + NAD+ <=> trans-Dec-2-enoyl-[acp] + NADH + H+ (R04961, EC 1.3.1.9). Catalysed by enoyl-[acyl-carrier protein] reductase II: Q426_07255.
(17) Decanoyl-[acp] + Malonyl-[acyl-carrier protein] => 3-Oxododecanoyl-[acp]. Decanoyl-[acp] + Malonyl-[acyl-carrier protein] <=> 3-Oxododecanoyl-[acp] + CO2 + Acyl-carrier protein (R04963, EC 2.3.1.179). Catalysed by 3-oxoacyl-[acyl-carrier-protein] synthase II: Q426_07240.
(18) 3-Oxododecanoyl-[acp] => (3R)-3-Hydroxydodecanoyl-[acyl-carrier protein]. (3R)-3-Hydroxydodecanoyl-[acyl-carrier protein] + NADP+ <=> 3-Oxododecanoyl-[acp] + NADPH + H+ (R04964, EC 1.1.1.100). Catalysed by 3-oxoacyl-[acyl-carrier protein] reductase: fabG, Q426_07245.
(19) (3R)-3-Hydroxydodecanoyl-[acyl-carrier protein] => trans-Dodec-2-enoyl-[acp]. (3R)-3-Hydroxydodecanoyl-[acyl-carrier protein] <=> trans-Dodec-2-enoyl-[acp] + H2O (R04965, EC 4.2.1.59). Catalysed by 3-hydroxyacyl-[acyl-carrier-protein] dehydratase: Q426_07230.
(20) trans-Dodec-2-enoyl-[acp] => Dodecanoyl-[acyl-carrier protein]. Dodecanoyl-[acyl-carrier protein] + NAD+ <=> trans-Dodec-2-enoyl-[acp] + NADH + H+ (R04724, EC 1.3.1.9). Catalysed by enoyl-[acyl-carrier protein] reductase II: Q426_07255.
(21) Dodecanoyl-[acyl-carrier protein] + Malonyl-[acyl-carrier protein] => 3-Oxotetradecanoyl-[acp]. Dodecanoyl-[acyl-carrier protein] + Malonyl-[acyl-carrier protein] <=> 3-Oxotetradecanoyl-[acp] + CO2 + Acyl-carrier protein (R04726, EC 2.3.1.179). Catalysed by 3-oxoacyl-[acyl-carrier-protein] synthase II: Q426_07240.
(22) 3-Oxotetradecanoyl-[acp] => (3R)-3-Hydroxytetradecanoyl-[acyl-carrier protein]. (3R)-3-Hydroxytetradecanoyl-[acyl-carrier protein] + NADP+ <=> 3-Oxotetradecanoyl-[acp] + NADPH + H+ (R04566, EC 1.1.1.100). Catalysed by 3-oxoacyl-[acyl-carrier protein] reductase: fabG, Q426_07245.
(23) (3R)-3-Hydroxytetradecanoyl-[acyl-carrier protein] => trans-Tetradec-2-enoyl-[acp]. (3R)-3-Hydroxytetradecanoyl-[acyl-carrier protein] <=> trans-Tetradec-2-enoyl-[acp] + H2O (R04568, EC 4.2.1.59). Catalysed by 3-hydroxyacyl-[acyl-carrier-protein] dehydratase: Q426_07230.
(24) trans-Tetradec-2-enoyl-[acp] => Tetradecanoyl-[acp]. Tetradecanoyl-[acp] + NAD+ <=> trans-Tetradec-2-enoyl-[acp] + NADH + H+ (R04966, EC 1.3.1.9). Catalysed by enoyl-[acyl-carrier protein] reductase II: Q426_07255.
(25) Tetradecanoyl-[acp] + Malonyl-[acyl-carrier protein] => 3-Oxohexadecanoyl-[acp]. Tetradecanoyl-[acp] + Malonyl-[acyl-carrier protein] <=> 3-Oxohexadecanoyl-[acp] + CO2 + Acyl-carrier protein (R04968, EC 2.3.1.179). Catalysed by 3-oxoacyl-[acyl-carrier-protein] synthase II: Q426_07240.
(26) 3-Oxohexadecanoyl-[acp] => (3R)-3-Hydroxypalmitoyl-[acyl-carrier protein]. (3R)-3-Hydroxypalmitoyl-[acyl-carrier protein] + NADP+ <=> 3-Oxohexadecanoyl-[acp] + NADPH + H+ (R04543, EC 1.1.1.100). Catalysed by 3-oxoacyl-[acyl-carrier protein] reductase: fabG, Q426_07245.
(27) (3R)-3-Hydroxypalmitoyl-[acyl-carrier protein] => trans-Hexadec-2-enoyl-[acp]. (3R)-3-Hydroxypalmitoyl-[acyl-carrier protein] <=> trans-Hexadec-2-enoyl-[acp] + H2O (R04544, EC 4.2.1.59). Catalysed by 3-hydroxyacyl-[acyl-carrier-protein] dehydratase: Q426_07230.
(28) trans-Hexadec-2-enoyl-[acp] => Hexadecanoyl-[acp]. Hexadecanoyl-[acp] + NAD+ <=> trans-Hexadec-2-enoyl-[acp] + NADH + H+ (R04969, EC 1.3.1.9). Catalysed by enoyl-[acyl-carrier protein] reductase II: Q426_07255.

Fatty acid biosynthesis, initiation (module M00082, complete in this genome):
(1) Acetyl-CoA => Malonyl-CoA. ATP + Acetyl-CoA + HCO3- <=> ADP + Orthophosphate + Malonyl-CoA (R00742, EC 6.4.1.2). Catalysed by acetyl-CoA carboxylase, biotin carboxylase subunit: Q426_07225; acetyl-CoA carboxylase carboxyl transferase subunit alpha: Q426_07215; acetyl-CoA carboxylase carboxyl transferase subunit beta: Q426_07220; acetyl-CoA carboxylase biotin carboxyl carrier protein: Q426_07235.
(2) Malonyl-CoA => Malonyl-[acyl-carrier protein]. Malonyl-CoA + Acyl-carrier protein <=> CoA + Malonyl-[acyl-carrier protein] (R01626, EC 2.3.1.39). Catalysed by [acyl-carrier-protein] S-malonyltransferase: Q426_07250.
(3) From the substrate of step 1: Acetyl-CoA => Acetyl-[acyl-carrier protein]. Reaction R01624. No gene is listed for this step.
(4) Acetyl-[acyl-carrier protein] + Malonyl-[acyl-carrier protein] => Acetoacetyl-[acp]. Reaction R04355 (Q426_07240), as in step 1 of module M00083.
- Alternative to steps 3-4: Acetyl-CoA + Malonyl-[acyl-carrier protein] => Acetoacetyl-[acp]. Acetyl-CoA + Malonyl-[acyl-carrier protein] <=> Acetoacetyl-[acp] + CoA + CO2 (R10707, EC 2.3.1.180). Catalysed by 3-oxoacyl-[acyl-carrier-protein] synthase III: Q426_07265.

Further reactions:
- 3-Oxohexanoyl-CoA <=> Butanoyl-CoA + Acetyl-CoA. Acetyl-CoA + Butanoyl-CoA <=> CoA + 3-Oxohexanoyl-CoA (R01177, EC 2.3.1.9). Catalysed by acetyl-CoA C-acetyltransferase: Q426_01640, Q426_02155.
- Acetoacetyl-CoA <=> Acetyl-CoA. 2 Acetyl-CoA <=> CoA + Acetoacetyl-CoA (R00238, EC 2.3.1.9). Catalysed by acetyl-CoA C-acetyltransferase: Q426_01640, Q426_02155.
- Hexadecanoic acid => Palmitoyl-CoA. ATP + Hexadecanoic acid + CoA <=> AMP + Palmitoyl-CoA + Diphosphate (R01280, EC 6.2.1.3). Catalysed by long-chain-fatty-acid---CoA ligase: Q426_02160.
- Hexadecanoyl-[acp] => 3-Oxostearoyl-[acp]. Hexadecanoyl-[acp] + Malonyl-[acyl-carrier protein] <=> 3-Oxostearoyl-[acp] + Acyl-carrier protein + CO2 (R07762, EC 2.3.1.179). Catalysed by 3-oxoacyl-[acyl-carrier-protein] synthase II: Q426_07240.
- 3-Oxostearoyl-[acp] => (3R)-3-Hydroxyoctadecanoyl-[acyl-carrier protein]. 3-Oxostearoyl-[acp] + NADPH + H+ <=> (3R)-3-Hydroxyoctadecanoyl-[acyl-carrier protein] + NADP+ (R07763, EC 1.1.1.100). Catalysed by 3-oxoacyl-[acyl-carrier protein] reductase: fabG, Q426_07245.
- (3R)-3-Hydroxyoctadecanoyl-[acyl-carrier protein] => (2E)-Octadecenoyl-[acp]. (3R)-3-Hydroxyoctadecanoyl-[acyl-carrier protein] <=> (2E)-Octadecenoyl-[acp] + H2O (R07764, EC 2.3.1.-, 4.2.1.-). Catalysed by 3-hydroxyacyl-[acyl-carrier-protein] dehydratase: Q426_07230.
- (2E)-Octadecenoyl-[acp] => Octadecanoyl-[acyl-carrier protein]. (2E)-Octadecenoyl-[acp] + NADH + H+ <=> Octadecanoyl-[acyl-carrier protein] + NAD+ (R07765, EC 1.3.1.9). Catalysed by enoyl-[acyl-carrier protein] reductase II: Q426_07255.

Modules complete in this genome:
- beta-Oxidation, acyl-CoA synthesis (M00086)
- Fatty acid biosynthesis, initiation (M00082)
- Fatty acid biosynthesis, elongation (M00083)
